One subsystem of AGORA2 Salmonella enterica subsp enterica serovar Agona str 49 E 09, a genome-scale metabolic model of Salmonella enterica subsp enterica serovar Agona str 49 E 09, version 2.01: 12 reactions and 20 genes.

reaction | equation | compartment | EC | gene rule | PMID
S-Alkyl-L-cysteine S-oxide alkyl-sulfenate-lyase | S-Alkyl-L-cysteine S-oxide ⇌ 2-aminoacrylic acid + Alkyl sulfenate | cytosol | - | SA49_RS13270 or WP_000130270.1 | -
thiol-containing-reductant:hydroperoxide oxidoreductase | 2 Aryl thiol + Hydroperoxide ⇌ H2O + alcohol + Oxidized thiol-containing reductant (R-S-S-R) | cytosol | - | WP_001068686.1 or WP_000152297.1 | -
2-mercaptoethanesulfonate,acetoacetate:NADP+ oxidoreductase | Acetoacetate + Coenzyme M + NADP+ ⇌ CO2 + NADPH + 2-(2-Oxopropylthio)ethanesulfonate | cytosol | - | WP_000537407.1 | -
S-Methyl-3-phospho-1-thio-D-glycerate phosphohydrolase | H2O + S-Methyl-3-phospho-1-thio-D-glycerate ⇌ H+ + S-Methyl-1-thio-D-glycerate + phosphate | cytosol | - | WP_000359652.1 or SA49_RS27835 | -
Sulfoacetaldehyde acetyltransferase | phosphate + Sulfoacetaldehyde → Acetyl phosphate + H+ + Sulfite | cytosol | 2.3.3.15 | WP_000132749.1 or SA49_RS24615 | -
sulfite reductase (NADPH2) | 5 H+ + 3 NADPH + Sulfite → 3 H2O + Hydrogen sulfide + 3 NADP+ | cytosol | 1.8.1.2 | 1265625.3.1151_14.peg or 1265625.3.1152_15.peg | -
Thiosulfate thiol sulfurtransferase | 2 Reduced glutathione + thiosulfate(2-) ⇌ Oxidized glutathione + Hydrogen sulfide + Sulfite | cytosol | - | WP_000143862.1 | -
Thiosulfate Sulfurtransferase | hydrogen cyanide + thiosulfate(2-) ⇌ H+ + Sulfite + thiocyanate | cytosol | 2.8.1.1 | SA49_RS11355 | -
Sulfate adenyltransferase | ATP + GTP + H2O + sulfate → 5-adenylyl sulfate(2-) + GDP + phosphate + Diphosphate | cytosol | 2.7.7.4 | (WP_000372384.1 or SA49_RS07260) and SA49_RS07265 | -
3-Phosphoadenylylsulfate:triglucosyl-1-O-alkyl-2-O-acylglycerol 6-sulfotransferase | alpha-D-Glucosyl-1,6-alpha-D-glucosyl-1,6-alpha-D-glucosyl-1,3-1-O- alkyl-2-O-acylglycerol + Phosphoadenosine phosphosulfate ⇌ 6-Sulfo-alpha-D-glucosyl-1,6-alpha-D-glucosyl-1,6-alpha-D-glucosyl- 1,3-1-O-alkyl-2-O-acylglycerol + H+ + adenosine 3,5-bismonophosphate(4-) | cytosol | - | WP_000899638.1 or WP_000460265.1 | -
AMP,sulfite:thioredoxin-disulfide oxidoreductase(adenosine-5-phosphosulfate-forming) | H2O + Phosphoadenosine phosphosulfate + Reduced thioredoxin → AMP + 2 H+ + phosphate + Sulfite + Oxidized thioredoxin | cytosol | 1.8.4.10 | unknown gene and SA49_RS12205 | -
Thioredoxin reductase (EC 1.8.1.9) | H+ + NADPH + Oxidized thioredoxin ⇌ NADP+ + Reduced thioredoxin | cytosol | 1.8.1.9 | SA49_RS10185 | -

Subsystem: Sulfur metabolism